Nucleotide metabolism - Capnocytophaga canis
KEGG pathway cacs01232
Organism: Capnocytophaga canis (Prokaryotes > Bacteria > Bacteroidota > Capnocytophaga)
Genes are placed on KEGG's reference pathway by orthology. The organism may not use every step.
Only part of this genome's gene assignments is listed here.
Class: Pathway map

[Reactions]
  Xanthosine 5'-phosphate => GMP. ATP + Xanthosine 5'-phosphate + Ammonia <=> AMP + Diphosphate + GMP (R01230, EC 6.3.5.2). Catalysed by GMP synthase (glutamine-hydrolysing): guaA (ACF3OB_00535).
  Xanthosine 5'-phosphate => GMP. ATP + Xanthosine 5'-phosphate + L-Glutamine + H2O <=> AMP + Diphosphate + GMP + L-Glutamate (R01231, EC 6.3.5.2). Catalysed by GMP synthase (glutamine-hydrolysing): guaA.
  Uridine => UMP. ATP + Uridine <=> ADP + UMP (R00964, EC 2.7.1.48). Catalysed by uridine kinase: udk (ACF3OB_11330).
  Uridine => UMP. GTP + Uridine <=> GDP + UMP (R00968, EC 2.7.1.48). Catalysed by uridine kinase: udk.
  Cytidine => CMP. ATP + Cytidine <=> ADP + CMP (R00513, EC 2.7.1.48). Catalysed by uridine kinase: udk.
  Cytidine => CMP. GTP + Cytidine <=> GDP + CMP (R00517, EC 2.7.1.48). Catalysed by uridine kinase: udk.
